One subsystem of SRR9205627.asm1 (Gibbons-Lab/2021_microbiome_course_data), a genome-scale metabolic model of an organism or community that the file does not name: 3 reactions and 2 genes.
The model file names no subsystems; reactions are grouped by the subsystem or pathway that their identifiers have in BiGG, VMH, KEGG or MetaCyc, so a group may be only a fragment of its pathway.

1. L-aspartate oxidase, EC 1.4.1.21
   L-Aspartate + NAD+ → 2 H+ + Iminoaspartate + NADH  (cytosol)
   Genes: k141_24_20

2. L-aspartate oxidase, EC 1.4.1.21
   L-Aspartate + NADP+ → 2 H+ + Iminoaspartate + NADPH  (cytosol)
   Genes: k141_24_20

3. NAPRTase (rev), EC 2.4.2.11
   H+ + Nicotinate + 5-Phospho-alpha-D-ribose 1-diphosphate ⇌ Nicotinate D-ribonucleotide + Diphosphate  (cytosol)
   Genes: k141_94_21

Genes: k141_24_20, k141_94_21

Subsystem: Nicotinate and nicotinamide metabolism